Cardiolipin Biosynthesis CL(8:0/10:0/i-14:0/i-19:0) (SMP0306638)

Organism: Mus musculus
Category: Metabolite Pathway / Metabolic

Description
Cardiolipin (CL) is an important component of the inner mitochondrial membrane where it constitutes about 20% of the total lipid composition. It is essential for the optimal function of numerous enzymes that are involved in mitochondrial energy metabolism (Wikipedia). Cardiolipin biosynthesis occurs mainly in the mitochondria, but there also exists an alternative synthesis route for CDP-diacylglycerol that takes place in the endoplasmic reticulum. This second route may supplement this pathway. All membrane-localized enzymes are coloured dark green in the image. First, dihydroxyacetone phosphate (or glycerone phosphate) from glycolysis is used by the cytosolic enzyme glycerol-3-phosphate dehydrogenase [NAD(+)] to synthesize sn-glycerol 3-phosphate. Second, the mitochondrial outer membrane enzyme glycerol-3-phosphate acyltransferase esterifies an acyl-group to the sn-1 position of sn-glycerol 3-phosphate to form 1-acyl-sn-glycerol 3-phosphate (lysophosphatidic acid or LPA). Third, the enzyme 1-acyl-sn-glycerol-3-phosphate acyltransferase converts LPA into phosphatidic acid (PA or 1,2-diacyl-sn-glycerol 3-phosphate) by esterifying an acyl-group to the sn-2 position of the glycerol backbone. PA is then transferred to the inner mitochondrial membrane to continue cardiolipin synthesis. Fourth, magnesium-dependent phosphatidate cytidylyltransferase catalyzes the conversion of PA into CDP-diacylglycerol. Fifth, CDP-diacylglycerol--glycerol-3-phosphate 3-phosphatidyltransferase synthesizes phosphatidylglycerophosphate (PGP). Sixth, phosphatidylglycerophosphatase and protein-tyrosine phosphatase dephosphorylates PGP to form phosphatidylglycerol (PG). Last, cardiolipin synthase catalyzes the synthesis of cardiolipin by transferring a phosphatidyl group from a second CDP-diacylglycerol to PG. It requires a divalent metal cation cofactor.

References
PMID 3027100, PMID 3755721, PMID 3015943, PMID 1721057, PMID 16682971, PMID 16141072